Pentose and glucuronate interconversions in Saccharomyces cerevisiae S288C
Subsystem of Model Exported from COBRA Toolbox (hongzhonglu/yeast_GEM_multi_omics_analysis), a genome-scale metabolic model of Saccharomyces cerevisiae S288C. It holds 3 reactions.

1. L-arabinitol:NAD+ 4-oxidoreductase (L-xylulose-forming)
   L-arabinitol + NAD => H+ + NADH + L-xylulose  (cytoplasm)

2. Xylitol:NADP+ 4-oxidoreductase (L-xylulose-forming)
   H+ + NADPH + L-xylulose <=> NADP(+) + xylitol  (cytoplasm)

3. D-arabinitol:NAT 4-oxidoreductase
   NAD + D-arabinitol => D-xylulose + H+ + NADH  (cytoplasm)